Rectum.out.p_ctg.gfa.seq.fa.len.linear.fa.bin.313 (ParkinsonLab/ChickenGIT_modeling): poly(3-O-beta-D-glucopyranosyl-N-acetylgalactosamine 1-phosphate) wall teichoic acid biosynthesis
Organism: an organism or community that the file does not name
8 reactions and 8 genes.

reaction | equation | compartment | EC | gene rule | PMID
ATP phosphohydrolase (protein-secreting) | H2O + ATP → ADP + Phosphate + H+ | cytosol | 7.1.2.2, 3.6.3.14 | (Rectum_out_p_ctg_gfa_seq_fa_len_linear_f_612636_614135 and Rectum_out_p_ctg_gfa_seq_fa_len_linear_f_615017_616399) or Rectum_out_p_ctg_gfa_seq_fa_len_linear_f_1537071_1535662 or Rectum_out_p_ctg_gfa_seq_fa_len_linear_f_178194_177514 or Rectum_out_p_ctg_gfa_seq_fa_len_linear_f_369933_368848 | -
UDP-N-acetyl-D-glucosamine 2-epimerase | H2O + UDP-N-acetylglucosamine → UDP + N-Acetyl-D-mannosamine | cytosol | 5.1.3.14 | Rectum_out_p_ctg_gfa_seq_fa_len_linear_f_1143519_1144595 or Rectum_out_p_ctg_gfa_seq_fa_len_linear_f_959248_960357 | -
UDP-N-acetyl-D-glucosamine 2-epimerase | UDP-N-acetylglucosamine ⇌ UDP-N-acetyl-D-mannosamine | cytosol | 5.1.3.14 | Rectum_out_p_ctg_gfa_seq_fa_len_linear_f_1143519_1144595 or Rectum_out_p_ctg_gfa_seq_fa_len_linear_f_959248_960357 | -
N-acetyl-D-mannosamine N-acetylmannosaminohydrolase | H2O + UDP-N-acetyl-D-mannosamine → UDP + N-Acetyl-D-mannosamine | cytosol | 5.1.3.14 | Rectum_out_p_ctg_gfa_seq_fa_len_linear_f_1143519_1144595 or Rectum_out_p_ctg_gfa_seq_fa_len_linear_f_959248_960357 | -
Teichoic acid (unsubstituted) export | Prenol-45n teichoic acid + Peptidoglycan polymer (n-1 subunits) ⇌ H+ + Undecaprenylphosphate + glycerol teichoic acid (n=45), linked, unsubstituted | cytosol | 7.5.2.4, 3.6.3.40 | Rectum_out_p_ctg_gfa_seq_fa_len_linear_f_178194_177514 | -
UDP-N-acetyl-D-glucosamine:undecaprenyl-phosphate N-acetyl-D-glucosamine phosphotransferase | UDP-N-acetylglucosamine + Undecaprenylphosphate ⇌ UMP + Undecaprenyl diphospho N-acetyl-glucosamine | cytosol | 2.7.8.33 | Rectum_out_p_ctg_gfa_seq_fa_len_linear_f_625542_626603 | -
Teichoic acid (glucose substituted) export | Peptidoglycan polymer (n-1 subunits) + Prenol-45n teichoic acid-glucose substituted ⇌ H+ + Undecaprenylphosphate + glycerol teichoic acid (n=45), linked, glucose substituted | cytosol | 7.5.2.4, 3.6.3.40 | Rectum_out_p_ctg_gfa_seq_fa_len_linear_f_178194_177514 | -
Teichoic acid (D-alanine substituted) export | Peptidoglycan polymer (n-1 subunits) + Prenol-45n teichoic acid-alanine substituted ⇌ H+ + Undecaprenylphosphate + glycerol teichoic acid (n=45), linked, D-ala substituted | cytosol | 7.5.2.4, 3.6.3.40 | Rectum_out_p_ctg_gfa_seq_fa_len_linear_f_178194_177514 | -

Genes: Rectum_out_p_ctg_gfa_seq_fa_len_linear_f_612636_614135, Rectum_out_p_ctg_gfa_seq_fa_len_linear_f_615017_616399, Rectum_out_p_ctg_gfa_seq_fa_len_linear_f_1537071_1535662, Rectum_out_p_ctg_gfa_seq_fa_len_linear_f_178194_177514, Rectum_out_p_ctg_gfa_seq_fa_len_linear_f_369933_368848, Rectum_out_p_ctg_gfa_seq_fa_len_linear_f_1143519_1144595, Rectum_out_p_ctg_gfa_seq_fa_len_linear_f_959248_960357, Rectum_out_p_ctg_gfa_seq_fa_len_linear_f_625542_626603